Pathway: Alanine, aspartate and glutamate metabolism - Bacillus cereus Q1
KEGG pathway bcq00250
Organism: Bacillus cereus Q1 (Prokaryotes > Bacteria > Bacilli > Bacillus)
The steps and any description are KEGG's general ones. This genome's genes are matched to them by orthology.
Class: Metabolism > Amino acid metabolism

GABA (gamma-Aminobutyrate) shunt (module M00027, partly present):
1) L-Glutamate => 4-Aminobutanoate. Reaction R00261. No gene is listed for this step.
2) 4-Aminobutanoate <=> Succinate semialdehyde. 4-Aminobutanoate + 2-Oxoglutarate <=> Succinate semialdehyde + L-Glutamate (R01648, EC 2.6.1.19). Catalysed by 4-aminobutyrate aminotransferase / (S)-3-amino-2-methylpropionate transaminase / 5-aminovalerate transaminase: gabT (BCQ_0376).
3) Succinate semialdehyde => Succinate. Succinate semialdehyde + NAD+ + H2O <=> Succinate + NADH + H+ (R00713, EC 1.2.1.16). Catalysed by succinate-semialdehyde dehydrogenase / glutarate-semialdehyde dehydrogenase: gadD (BCQ_0378). Alternatively: Succinate semialdehyde + NADP+ + H2O <=> Succinate + NADPH + H+ (R00714, EC 1.2.1.16, 1.2.1.79). Catalysed by succinate-semialdehyde dehydrogenase / glutarate-semialdehyde dehydrogenase: gadD.

Further reactions:
- L-Glutamate <=> Ammonia + 2-Oxoglutarate. L-Glutamate + NAD+ + H2O <=> 2-Oxoglutarate + Ammonia + NADH + H+ (R00243, EC 1.4.1.2). Catalysed by glutamate dehydrogenase: gdhA (BCQ_1560).
- L-Glutamate <=> Ammonia + 2-Oxoglutarate. L-Glutamate + NADP+ + H2O <=> 2-Oxoglutarate + Ammonia + NADPH + H+ (R00248, EC 1.4.1.13). Catalysed by glutamate synthase (NADPH) large chain: gltB (BCQ_0558).
- L-Glutamine + 2-Oxoglutarate => L-Glutamate. 2 L-Glutamate + NADP+ <=> L-Glutamine + 2-Oxoglutarate + NADPH + H+ (R00114, EC 1.4.1.13). Catalysed by glutamate synthase (NADPH) large chain: gltB.
- L-Glutamate => L-Glutamine. ATP + L-Glutamate + Ammonia <=> ADP + Orthophosphate + L-Glutamine (R00253, EC 6.3.1.2). Catalysed by glutamine synthetase: glnA (BCQ_3498).
- L-Glutamine => Ammonia + L-Glutamate. L-Glutamine + H2O <=> L-Glutamate + Ammonia (R00256, EC 3.5.1.2, 6.3.5.5). Catalysed by glutaminase: glsA (BCQ_0528), BCQ_2956; carbamoyl-phosphate synthase large subunit: carB (BCQ_3672); carbamoyl-phosphate synthase small subunit: carA (BCQ_3673); phosphoribosylformylglycinamidine synthase subunit PurQ / glutaminase: purQ (BCQ_0345).
- L-Glutamine => Carbamoyl phosphate. 2 ATP + L-Glutamine + HCO3- + H2O <=> 2 ADP + Orthophosphate + L-Glutamate + Carbamoyl phosphate (R00575, EC 6.3.5.5). Catalysed by carbamoyl-phosphate synthase large subunit: carB; carbamoyl-phosphate synthase small subunit: carA.
- 2-Oxoglutaramate => 2-Oxoglutarate. 2-Oxoglutaramate + H2O <=> 2-Oxoglutarate + Ammonia (R00269, EC 3.5.1.3). Catalysed by omega-amidase: BCQ_3825.
- L-Glutamine => D-Glucosamine 6-phosphate. L-Glutamine + D-Fructose 6-phosphate <=> L-Glutamate + D-Glucosamine 6-phosphate (R00768, EC 2.6.1.16). Catalysed by glutamine---fructose-6-phosphate transaminase (isomerizing): glmS (BCQ_0183).
- L-Glutamine => 5-Phosphoribosylamine. 5-Phosphoribosylamine + Diphosphate + L-Glutamate <=> L-Glutamine + 5-Phospho-alpha-D-ribose 1-diphosphate + H2O (R01072, EC 2.4.2.14). Catalysed by amidophosphoribosyltransferase: purF (BCQ_0347).
- (S)-1-Pyrroline-5-carboxylate <=> L-Glutamate. (S)-1-Pyrroline-5-carboxylate + NAD+ + 2 H2O <=> L-Glutamate + NADH + H+ (R00707, EC 1.2.1.88). Catalysed by 1-pyrroline-5-carboxylate dehydrogenase: rocA (BCQ_0360).
- (S)-1-Pyrroline-5-carboxylate <=> L-Glutamate. (S)-1-Pyrroline-5-carboxylate + NADP+ + 2 H2O <=> L-Glutamate + NADPH + H+ (R00708, EC 1.2.1.88). Catalysed by 1-pyrroline-5-carboxylate dehydrogenase: rocA.
- Pyruvate => L-Alanine. L-Alanine + NAD+ + H2O <=> Pyruvate + Ammonia + NADH + H+ (R00396, EC 1.4.1.1). Catalysed by alanine dehydrogenase: ald (BCQ_0658), ald (BCQ_4431).
- 2-Oxosuccinamate => Oxaloacetate. 2-Oxosuccinamate + H2O <=> Oxaloacetate + Ammonia (R00348, EC 3.5.1.3). Catalysed by omega-amidase: BCQ_3825.
- L-Aspartate <=> Oxaloacetate. L-Aspartate + 2-Oxoglutarate <=> Oxaloacetate + L-Glutamate (R00355, EC 2.6.1.1). Catalysed by aspartate aminotransferase: aspB (BCQ_1614).
- L-Aspartate => Oxaloacetate. L-Aspartate + H2O + Oxygen <=> Oxaloacetate + Ammonia + Hydrogen peroxide (R00357, EC 1.4.3.16, 1.4.3.2). Catalysed by L-aspartate oxidase: nadB (BCQ_4218); L-amino-acid oxidase: BCQ_1915, BCQ_2015.
- L-Aspartate => L-Asparagine. ATP + L-Aspartate + Ammonia <=> AMP + Diphosphate + L-Asparagine (R00483, EC 6.3.1.1). Catalysed by aspartate--ammonia ligase: asnA (BCQ_1818).
- L-Asparagine => L-Aspartate. L-Asparagine + H2O <=> L-Aspartate + Ammonia (R00485, EC 3.5.1.1). Catalysed by L-asparaginase: ansA (BCQ_1565), aspG (BCQ_2944).
- L-Aspartate => Fumarate. L-Aspartate <=> Fumarate + Ammonia (R00490, EC 4.3.1.1). Catalysed by aspartate ammonia-lyase: aspA (BCQ_0674), aspA-2 (BCQ_1812), ansB (BCQ_2943).
- L-Aspartate <=> D-Aspartate (R00491, EC 5.1.1.13). Catalysed by aspartate racemase: asp (BCQ_2504).
- L-Aspartate <=> L-Asparagine. ATP + L-Aspartate + L-Glutamine + H2O <=> AMP + Diphosphate + L-Asparagine + L-Glutamate (R00578, EC 6.3.5.4). Catalysed by asparagine synthase (glutamine-hydrolysing): asnO (BCQ_1214), asnO (BCQ_1770), asnB (BCQ_2188).
- L-Aspartate => N6-(1,2-Dicarboxyethyl)-AMP. GTP + IMP + L-Aspartate <=> GDP + Orthophosphate + N6-(1,2-Dicarboxyethyl)-AMP (R01135, EC 6.3.4.4). Catalysed by adenylosuccinate synthase: purA (BCQ_5317).
- N6-(1,2-Dicarboxyethyl)-AMP => Fumarate. N6-(1,2-Dicarboxyethyl)-AMP <=> Fumarate + AMP (R01083, EC 4.3.2.2). Catalysed by adenylosuccinate lyase: purB (BCQ_0342).
- L-Aspartate => N-Carbamoyl-L-aspartate. Carbamoyl phosphate + L-Aspartate <=> Orthophosphate + N-Carbamoyl-L-aspartate (R01397, EC 2.1.3.2). Catalysed by aspartate carbamoyltransferase catalytic subunit: pyrB (BCQ_3675).
- L-Aspartate => N-(L-Arginino)succinate. ATP + L-Citrulline + L-Aspartate <=> AMP + Diphosphate + N-(L-Arginino)succinate (R01954, EC 6.3.4.5). Catalysed by argininosuccinate synthase: argG (BCQ_4445).
- N-(L-Arginino)succinate => Fumarate. N-(L-Arginino)succinate <=> Fumarate + L-Arginine (R01086, EC 4.3.2.1). Catalysed by argininosuccinate lyase: argH (BCQ_3343), argH (BCQ_4444).
